EMBL GEMs Eubacterium yurii subsp margaretiae ATCC 43715: Murein Biosynthesis
Organism: Eubacterium yurii subsp margaretiae ATCC 43715
5 reactions and 3 genes.
The model file names no subsystems; reactions are grouped by the subsystem or pathway that their identifiers have in BiGG, VMH, KEGG or MetaCyc, so a group may be only a fragment of its pathway.

1. Murein D,D-carboxypeptidase (murein5p3p) (periplasm) (MDDCP5pp), EC 3.4.16.4
   H2O + Two linked disacharide pentapeptide and tripeptide murein units (uncrosslinked, middle of chain) => D-Alanine + Two linked disacharide tetrapeptide and tripeptide murein units (uncrosslinked, middle of chain)  (periplasm)
   Genes: WP_040445281.1

2. Murein polymerizing transglycosylase (MPTG)
   2 Undecaprenyl-diphospho-N-acetylmuramoyl-(N-acetylglucosamine)-L-ala-D-glu-meso-2,6-diaminopimeloyl-D-ala-D-ala [cytosol] => 2 H+ [cytosol] + 2 Undecaprenyl diphosphate [cytosol] + Two linked disacharide pentapeptide murein units (uncrosslinked, middle of chain) [periplasm]
   Genes: WP_005365025.1

3. Murein crosslinking transpeptidase 1A:(A2pm->D-ala) (periplasm) (MCTP1App)
   Two linked disacharide pentapeptide murein units (uncrosslinked, middle of chain) => D-Alanine + Two disacharide linked murein units, pentapeptide crosslinked tetrapeptide (A2pm->D-ala) (middle of chain)  (periplasm)
   Genes: WP_005367099.1

4. Murein D,D-carboxypeptidase (murein5px4p) (periplasm) (MDDCP1pp), EC 3.4.16.4
   H2O + Two disacharide linked murein units, pentapeptide crosslinked tetrapeptide (A2pm->D-ala) (middle of chain) => D-Alanine + Two disacharide linked murein units, tetrapeptide corsslinked tetrapeptide (A2pm->D-ala) (middle of chain)  (periplasm)
   Genes: WP_040445281.1

5. Murein crosslinking transpeptidase 1B:(A2pm->A2pm) (periplasm) (MCTP1Bpp)
   Two linked disacharide pentapeptide murein units (uncrosslinked, middle of chain) => D-Alanyl-D-alanine + Two disacharide linked murein units, pentapeptide corsslinked tripeptide (A2pm->A2pm) (middle of chain)  (periplasm)
   Genes: WP_005367099.1